One subsystem of 571438.0 (lanl/friendlyNets), a genome-scale metabolic model of Desulfovibrio legallii: 36 reactions and 26 genes.
The model file names no subsystems; reactions are grouped by the subsystem or pathway that their identifiers have in BiGG, VMH, KEGG or MetaCyc, so a group may be only a fragment of its pathway.

- ATP + CMP + H+ <-> ADP + CDP in the cytosol. ATP:CMP phosphotransferase (EC 2.7.4.14, 2.7.4.25), encoded by SDF07300.1.
- H2O + CDP -> Phosphate + CMP + 2 H+ in the cytosol. CDP phosphohydrolase (EC 3.6.1.5, 3.6.1.6), encoded by SDF10396.1.
- ATP + CDP <-> ADP + CTP in the cytosol. ATP:CDP phosphotransferase (EC 2.7.4.6), encoded by SDF10374.1.
- trdrd + CTP -> trdox + H2O + dCTP in the cytosol. 2'-Deoxyuridine 5'-triphosphate:oxydized-thioredoxin 2'-oxidoreductase (EC 1.17.4.2), encoded by SDF89121.1 or SDF89167.1.
- dCDP + ATP <-> dCTP + ADP in the cytosol. ATP:dCDP phosphotransferase (EC 2.7.4.6), encoded by SDF10374.1.
- NADPH + H+ + trdox <-> NADP + trdrd in the cytosol. NADPH:oxidized-thioredoxin oxidoreductase (EC 1.6.4.5, 1.8.1.9), encoded by SDG01029.1.
- UTP + trdrd -> H2O + dUTP + trdox in the cytosol. 2'-Deoxyuridine 5'-triphosphate:oxydized-thioredoxin 2'-oxidoreductase (EC 1.17.4.2), encoded by SDF89121.1 or SDF89167.1.
- dUDP + ATP <-> dUTP + ADP in the cytosol. ATP:dUDP phosphotransferase (EC 2.7.4.6), encoded by SDF10374.1.
- H2O + dUTP -> PPi + 2 H+ + dUMP in the cytosol. dUTP nucleotidohydrolase (EC 3.6.1.19, 3.6.1.23), encoded by SDF99180.1.
- ATP + H+ + dUMP <-> ADP + dUDP in the cytosol. ATP:dUMP phosphotransferase (EC 2.7.4.4, 2.7.4.9), encoded by SDF94786.1.
- H2O + dUMP -> Deoxyuridine + Phosphate in the cytosol. 2'-Deoxyuridine 5'-monophosphate phosphohydrolase (EC 3.1.3.5), encoded by SDF86359.1 or SDF94852.1 or SDF24202.1 or SDF94852.1.
- Phosphate + Deoxyuridine <-> Uracil + deoxyribose-1-phosphate in the cytosol. deoxyuridine:orthophosphate 2-deoxy-D-ribosyltransferase (EC 2.4.2.1, 2.4.2.23, 2.4.2.3), encoded by SDF98749.1.
- Uracil + PRPP -> PPi + H+ + UMP in the cytosol. UMP:diphosphate phospho-alpha-D-ribosyltransferase (EC 2.4.2.9), encoded by SDF68802.1 and SDF19568.1.
- H2O + UMP -> Uridine + Phosphate in the cytosol. Uridine 5'-monophosphate phosphohydrolase (EC 3.1.3.5), encoded by SDF86359.1 or SDF94852.1 or SDF24202.1.
- ATP + H+ + UMP <-> ADP + UDP in the cytosol. ATP:UMP phosphotransferase (EC 2.7.4.14, 2.7.4.22, 2.7.4.4), encoded by SDF42304.1.
- 5-10-Methylenetetrahydrofolate + dUMP -> dTMP + Dihydrofolate in the cytosol. 5,10-Methylenetetrahydrofolate:dUMP C-methyltransferase (EC 2.1.1.45), no gene assigned.
- dTMP + H2O -> Thymidine + Phosphate in the cytosol. Thymidylate 5'-phosphohydrolase (EC 3.1.3.35, 3.1.3.5), encoded by SDF86359.1 or SDF94852.1 or SDF24202.1.
- ATP + H+ + dTMP <-> ADP + dTDP in the cytosol. ATP:dTMP phosphotransferase (EC 2.7.4.12, 2.7.4.13, 2.7.4.9), encoded by SDF94786.1.
- ATP + dTDP <-> ADP + TTP in the cytosol. ATP:dTDP phosphotransferase (EC 2.7.4.6), encoded by SDF10374.1.
- H2O + CTP -> PPi + CMP + 2 H+ in the cytosol. CTP diphosphohydrolase (diphosphate-forming) (EC 3.6.1.-, 3.6.1.65, 3.6.1.8), encoded by SDF52070.1.
- 2'-Deoxy-5-hydroxymethylcytidine-5'-diphosphate + ATP -> 2'-Deoxy-5-hydroxymethylcytidine-5'-triphosphate + ADP in the cytosol. ATP:2'-deoxy-5-hydroxymethylcytidine-5'-diphosphate phosphotransferase (EC 2.7.4.6), encoded by SDF10374.1.
- dCMP + ATP + H+ <-> ADP + dCDP in the cytosol. ATP:dCMP phosphotransferase (EC 2.7.4.14, 2.7.4.25), encoded by SDF07300.1.
- H2O + dCMP -> Deoxycytidine + Phosphate in the cytosol. 2'-Deoxycytidine 5'-monophosphate phosphohydrolase (EC 3.1.3.-, 3.1.3.5), encoded by SDF86359.1 or SDF94852.1 or SDF24202.1.
- H2O + H+ + dCMP -> dUMP + NH3 in the cytosol. dCMP aminohydrolase (EC 3.5.4.12), encoded by SDF71264.1.
- S-Dihydroorotate + H2O <-> N-Carbamoyl-L-aspartate + H+ in the cytosol. (S)-Dihydroorotate amidohydrolase (EC 3.5.2.3), encoded by SDF19347.1.
- H2O + CMP -> Cytidine + Phosphate in the cytosol. Cytidine-5'-monophosphate phosphohydrolase (EC 3.1.3.5, 3.1.3.91), encoded by SDF86359.1 or SDF24202.1 or SDF94852.1.
- H2O + UDP -> Phosphate + 2 H+ + UMP in the cytosol. UDP phosphohydrolase (EC 3.6.1.5, 3.6.1.6), encoded by SDF10396.1.
- H2O + 2 ATP + L-Glutamine + H2CO3 -> 2 ADP + Phosphate + L-Glutamate + 2 H+ + Carbamoylphosphate in the cytosol. hydrogen-carbonate:L-glutamine amido-ligase (ADP-forming, carbamate-phosphorylating) (EC 6.3.5.5), encoded by SDF86592.1 and SDF86619.1.
- L-Aspartate + Carbamoylphosphate -> Phosphate + H+ + N-Carbamoyl-L-aspartate in the cytosol. Carbamoyl-phosphate:L-aspartate carbamoyltransferase (EC 2.1.3.2), encoded by SDF19322.1.
- NAD + S-Dihydroorotate <-> NADH + H+ + Orotate in the cytosol. (S)-dihydroorotate:NAD+ oxidoreductase (EC 1.3.1.14, 1.3.3.2), encoded by SDF43999.1 or SDF43967.1.
- Orotate + PRPP -> PPi + H+ + Orotidylic acid in the cytosol. Orotidine-5'-phosphate:diphosphate phospho-alpha-D-ribosyl-transferase (EC 2.4.2.10), encoded by SDF15055.1.
- Orotidylic acid + H+ -> UMP + CO2 in the cytosol. orotidine-5'-phosphate carboxy-lyase (UMP-forming) (EC 4.1.1.23), encoded by SDF05354.1.
- ATP + UDP <-> ADP + UTP in the cytosol. ATP:UDP phosphotransferase (EC 2.7.4.6), encoded by SDF10374.1.
- H2O + UTP -> PPi + 2 H+ + UMP in the cytosol. Uridine triphosphate pyrophosphohydrolase (EC 3.6.1.19, 3.6.1.8), encoded by SDF52070.1.
- H2O + ATP + L-Glutamine + UTP -> ADP + Phosphate + L-Glutamate + CTP + 2 H+ in the cytosol. UTP:L-glutamine amido-ligase (ADP-forming) (EC 6.3.4.2), encoded by SDF47364.1.
- ATP + NH3 + UTP -> ADP + Phosphate + CTP + 2 H+ in the cytosol. UTP:ammonia ligase(ADP-forming) (EC 6.3.4.2), encoded by SDF47364.1.

Subsystem: Pyrimidine metabolism